One subsystem of Model Exported from COBRA Toolbox (emilpaulitz/PCM), a genome-scale metabolic model of an organism or community that the file does not name: 4 reactions and 5 genes.

1. uroporphyrinogen III decarboxylase d0, EC 4.1.1.37
   4 H+, proton + Uroporphyrinogen_III → 4 CO2, carbon dioxide + Coproporphyrinogen_III  (chloroplast)
   Genes: LOC109820089 or LOC109844341 or lcl_NC_033801.1_prot_XP_020241747.1_3960

2. coproporphyrinogen III oxidase d0, EC 1.3.3.3
   O2, oxygen + 2 H+, proton + Coproporphyrinogen_III → 2 H2O, water + 2 CO2, carbon dioxide + Protoporphyrinogen_IX  (chloroplast)
   Genes: lcl_NC_033801.1_prot_XP_020242081.1_2794

3. protoporphyrinogen-IX:oxygen oxidoreductase, EC 1.3.3.4
   3 O2, oxygen + Protoporphyrinogen_IX → 3 Hydrogen peroxide + Protoporphyrin  (chloroplast)

4. magnesium-protoporphyrin IX monomethyl ester (oxidative) cyclase, EC 1.14.13.81
   NADPH + O2, oxygen + H+, proton + 13(1)-Hydroxy-magnesium-protoporphyrin IX 13-monomethyl ester → 2 H2O, water + NADP+ + 13(1)-Oxo-magnesium-protoporphyrin IX 13-monomethyl ester  (chloroplast)
   Genes: lcl_NC_033800.1_prot_XP_020273968.1_2069

Genes: LOC109820089, LOC109844341, lcl_NC_033801.1_prot_XP_020241747.1_3960, lcl_NC_033801.1_prot_XP_020242081.1_2794, lcl_NC_033800.1_prot_XP_020273968.1_2069

Subsystem: MetaCyc:3,8-divinyl-chlorophyllide a biosynthesis I (aerobic, light-dependent)